Pentose phosphate pathway in Staphylococcus aureus M0077
Subsystem of AGORA2 Staphylococcus aureus M0077, a genome-scale metabolic model of Staphylococcus aureus M0077, version 2.01. It holds 20 reactions and 19 genes.

1. Deoxyribokinase, EC 2.7.1.15
   ATP + 2-deoxy-D-ribose -> 2-deoxy-D-ribose 5-phosphate(2-) + ADP + H+  (cytosol)
   Genes: UG1_RS08085

2. 2-Deoxy-D-ribose-5-phosphate acetaldehyde-lyase, EC 4.1.2.4
   2-deoxy-D-ribose 5-phosphate(2-) <-> Acetaldehyde + Glyceraldehyde 3-phosphate  (cytosol)
   Genes: UG1_RS07445 or UG1_RS17585

3. Transaldolase, EC 2.2.1.2
   Glyceraldehyde 3-phosphate + Sedoheptulose 7-phosphate <-> D-Erythrose 4-phosphate + D-Fructose 6-phosphate  (cytosol)
   Genes: 1158509.3.2310_41.peg

4. Sedoheptulose 1,7-bisphosphate D-glyceraldehyde-3-phosphate-lyase, EC 4.1.2.13
   Sedoheptulose 1,7-bisphosphate <-> Dihydroxyacetone phosphate + D-Erythrose 4-phosphate  (cytosol)
   Genes: UG1_RS17525 or UG1_RS06310

5. Transketolase, EC 2.2.1.1
   D-Erythrose 4-phosphate + D-xylulose 5-phosphate(2-) <-> D-Fructose 6-phosphate + Glyceraldehyde 3-phosphate  (cytosol)
   Genes: 1158509.3.1827_42.peg

6. Transketolase, EC 2.2.1.1
   alpha-D-Ribose 5-phosphate + D-xylulose 5-phosphate(2-) <-> Glyceraldehyde 3-phosphate + Sedoheptulose 7-phosphate  (cytosol)
   Genes: 1158509.3.1827_42.peg

7. ATPSedoheptulose 7-phosphate 1-phosphotransferase, EC 2.7.1.11
   ATP + Sedoheptulose 7-phosphate -> ADP + H+ + Sedoheptulose 1,7-bisphosphate  (cytosol)
   Genes: UG1_RS15150

8. 2-Deoxy-D-Ribose 1-Phosphate 1, 5-Phosphomutase Ec:5.4.2.7
   2-Deoxy-D-ribose 1-phosphate <-> 2-deoxy-D-ribose 5-phosphate(2-)  (cytosol)
   Genes: UG1_RS07450

9. glucose 6-phosphate dehydrogenase
   D-Glucose 6-phosphate + NADP+ -> 6-phospho-D-glucono-1,5-lactone + H+ + NADPH  (cytosol)
   Genes: UG1_RS14250

10. 6-Phosphogluconolactonase, EC 3.1.1.31
   6-phospho-D-glucono-1,5-lactone + H2O -> 6-Phospho-D-gluconate + H+  (cytosol)
   Genes: 1158509.3.2480_32.peg

11. Phosphogluconate Dehydrogenase, EC 1.1.1.351, 1.1.1.44
   6-Phospho-D-gluconate + NADP+ -> CO2 + NADPH + D-ribulose 5-phosphate(2-)  (cytosol)
   Genes: 1158509.3.2052_18.peg

12. Ribulose 5-Phosphate 3-Epimerase, EC 5.1.3.1
   D-ribulose 5-phosphate(2-) <-> D-xylulose 5-phosphate(2-)  (cytosol)
   Genes: UG1_RS12580

13. Ribose-5-Phosphate Isomerase, EC 5.3.1.6
   alpha-D-Ribose 5-phosphate <-> D-ribulose 5-phosphate(2-)  (cytosol)
   Genes: UG1_RS04990

14. gluconokinase, EC 2.7.1.12
   ATP + D-gluconate -> 6-Phospho-D-gluconate + ADP + H+  (cytosol)
   Genes: UG1_RS05810

15. Phosphopentomutase, EC 5.4.2.-, 5.4.2.2, 5.4.2.7
   alpha-D-Ribose 1-phosphate <-> alpha-D-Ribose 5-phosphate  (cytosol)
   Genes: UG1_RS07450

16. Phosphoribosylpyrophosphate Synthetase, EC 2.7.6.1
   ATP + alpha-D-Ribose 5-phosphate <-> AMP + H+ + 5-Phospho-alpha-D-ribose 1-diphosphate  (cytosol)
   Genes: UG1_RS09095

17. Ribokinase, EC 2.7.1.15
   ATP + D-ribose -> ADP + H+ + alpha-D-Ribose 5-phosphate  (cytosol)
   Genes: UG1_RS08085

18. D-Ribulokinase, EC 2.7.1.47
   ATP + D-ribulose -> ADP + H+ + D-ribulose 5-phosphate(2-)  (cytosol)
   Genes: UG1_RS09385

19. L-ribulokinase (L-ribulose), EC 2.7.1.16
   ATP + L-Ribulose -> ADP + H+ + L-Ribulose 5-phosphate  (cytosol)
   Genes: UG1_RS09385

20. Xylitol Dehydrogenase (D-Xyulose-Forming), EC 1.1.1.9
   NAD+ + xylitol <-> H+ + NADH + D-xylulose  (cytosol)
   Genes: UG1_RS08025 or UG1_RS08005

Genes: UG1_RS08085, UG1_RS07445, UG1_RS17585, UG1_RS17525, UG1_RS06310, UG1_RS14250, 1158509.3.2052_18.peg, UG1_RS05810, UG1_RS15150, 1158509.3.2480_32.peg, UG1_RS07450, UG1_RS09095, UG1_RS09385, UG1_RS12580, UG1_RS04990, 1158509.3.2310_41.peg, 1158509.3.1827_42.peg, UG1_RS08025, UG1_RS08005